Organism: Bos taurus
Category: Metabolite Pathway / Metabolic
Propagated by homology from SMP0039735

Description:
A triglyceride (TG, triacylglycerol, TAG, or triacylglyceride) is an ester derived from glycerol and three fatty acids. Triglycerides are the main constituents of body fat in humans and other animals, as well as vegetable fat. They are also present in the blood to enable the bidirectional transference of adipose fat and blood glucose from the liver, and are a major component of human skin oils. (Wikipedia) De novo biosynthesis of triglycerides is also known as the phosphatidic acid pathway, and it is mainly associated with the liver and adipose tissue. All membrane-localized enzymes are coloured dark green in the image. First, dihydroxyacetone phosphate (or glycerone phosphate) from glycolysis is used by the cytosolic enzyme glycerol-3-phosphate dehydrogenase [NAD(+)] to synthesize sn-glycerol 3-phosphate. Second, the mitochondrial outer membrane enzyme glycerol-3-phosphate acyltransferase esterifies an acyl-group to the sn-1 position of sn-glycerol 3-phosphate to form 1-acyl-sn-glycerol 3-phosphate (lysophosphatidic acid or LPA). The next three steps are localized to the endoplasmic reticulum membrane. The enzyme 1-acyl-sn-glycerol-3-phosphate acyltransferase converts LPA into phosphatidic acid (1,2-diacyl-sn-glycerol 3-phosphate) by esterifying an acyl-group to the sn-2 position of the glycerol backbone. Next, magnesium-dependent phosphatidate phosphatase catalyzes the conversion of phosphatidic acid into diacylglycerol. Last, the enzyme diacylglycerol O-acyltransferase synthesizes triacylglycerol from diacylglycerol and a fatty acyl-CoA.

Reactions among these elements:
1. Dihydroxyacetone phosphate + NADH => Glycerol 3-phosphate + NAD; enzyme: Glycerol-3-phosphate dehydrogenase [NAD(+)], cytoplasmic (GPD1)
2. Isononadecanoyl-CoA + Glycerol 3-phosphate => Coenzyme A + LysoPA(i-19:0/0:0); enzyme: Glycerol-3-phosphate acyltransferase (GNPAT), glycerol-3-phosphate acyltransferase
3. LysoPA(i-19:0/0:0) + Isononadecanoyl-CoA => Coenzyme A + PA(i-19:0/i-19:0); enzyme: 1-Acyl-sn-glycerol-3-phosphate acyltransferase (AGPAT1)
4. PA(i-19:0/i-19:0) + Water => DG(i-19:0/i-19:0/0:0) + Phosphate; enzyme: Phosphatidate phosphatase
5. DG(i-19:0/i-19:0/0:0) + Anteisopentacosanoyl-CoA => TG(i-19:0/i-19:0/a-25:0) + Coenzyme A; enzyme: Diacylglycerol O-acyltransferase

Proteins:
Glycerol-3-phosphate dehydrogenase [NAD(+)], cytoplasmic (GPD1, Q5EA88)

Metabolites:
Anteisopentacosanoyl-CoA; Coenzyme A; DG(i-19:0/i-19:0/0:0); Dihydroxyacetone phosphate; Glycerol 3-phosphate; Hydrogen Ion; Isononadecanoyl-CoA; LysoPA(i-19:0/0:0); NAD; NADH; PA(i-19:0/i-19:0); Phosphate; TG(i-19:0/i-19:0/a-25:0); Water

References:
PMID 16305752, PMID 16276094, PMID 11860120, PMID 19393038, PMID 11827942, PMID 12077321

Pathway: De Novo Triacylglycerol Biosynthesis TG(i-19:0/i-19:0/a-25:0) (SMP0163738)